One subsystem of E. coli iJR904 (bioasp/meneco-pp), a genome-scale metabolic model of an organism or community that the file does not name: 10 reactions.
The model file names no subsystems; reactions are grouped by the subsystem or pathway that their identifiers have in BiGG, VMH, KEGG or MetaCyc, so a group may be only a fragment of its pathway.

- D-Glycerate 2-phosphate <-> Phosphoenolpyruvate + H2O in the cytosol. Enolase (EC 4.2.1.11), no gene assigned.
- ADP C10H12N5O10P2 + H+ + Phosphoenolpyruvate -> Pyruvate + ATP C10H12N5O13P3 in the cytosol. Pyruvate kinase (EC 2.7.1.40), no gene assigned.
- ATP C10H12N5O13P3 + H2O + Pyruvate -> Phosphoenolpyruvate + 2 H+ + Phosphate + AMP C10H12N5O7P in the cytosol. Phosphoenolpyruvate synthase (EC 2.7.9.2), no gene assigned.
- D-Glucose 1-phosphate + H2O -> Phosphate + glc-D in the cytosol. Glucose-1-phosphatase (EC 3.1.3.10), no gene assigned.
- ATP C10H12N5O13P3 + D-Glucose 1-phosphate + H+ -> ADPglucose C16H23N5O15P2 + Diphosphate in the cytosol. Glucose-1-phosphate adenylyltransferase (EC 2.7.7.27), no gene assigned.
- ADPglucose C16H23N5O15P2 -> Glycogen C6H10O5 + ADP C10H12N5O10P2 + H+ in the cytosol. Glycogen synthase (ADPGlc) (EC 2.4.1.21), no gene assigned.
- D-Glucose 6-phosphate <-> D-Fructose 6-phosphate in the cytosol. Glucose-6-phosphate isomerase (EC 5.3.1.9), no gene assigned.
- D-Fructose 6-phosphate <-> Glyceraldehyde 3-phosphate + Dihydroxyacetone in the cytosol. Fructose 6-phosphate aldolase (EC 4.1.2), no gene assigned.
- D-Fructose 1,6-bisphosphate <-> Glyceraldehyde 3-phosphate + Dihydroxyacetone phosphate in the cytosol. Fructose-bisphosphate aldolase (EC 4.1.2.13), no gene assigned.
- ATP C10H12N5O13P3 + D-Fructose 6-phosphate -> ADP C10H12N5O10P2 + H+ + D-Fructose 1,6-bisphosphate in the cytosol. Phosphofructokinase (EC 2.7.1.11), no gene assigned.

Subsystem: Glycolysis / Gluconeogenesis